2702.157 (emmamglass/bacterialvaginosis_interactions): Aminobenzoate degradation
Organism: Gardnerella vaginalis
3 reactions and 3 genes.
The model file names no subsystems; reactions are grouped by the subsystem or pathway that their identifiers have in BiGG, VMH, KEGG or MetaCyc, so a group may be only a fragment of its pathway.
Identifiers like vei:Veis_0353 are KEGG genes, often of other species, which seem to stand in for this genome's matching genes.

1. Acylamide aminohydrolase, EC 3.5.1.4
   Benzamide + H2O → Benzoate + NH3  (cytosol)
   Genes: vei:Veis_0353 or lagg:B0E33_10030

2. nitrosobenzene:NADP+ oxidoreductase, EC 1.7.1.-
   Nitrobenzol + NADPH + H+ ⇌ Nitrosobenzene + H2O + NADP  (cytosol)
   Genes: ag:AAK26512

3. hydroxylaminobenzene:NADP+ oxidoreductase, EC 1.7.1.-
   NADPH + H+ + Nitrosobenzene ⇌ N-Hydroxyarylamine + NADP  (cytosol)
   Genes: ag:AAK26512